Glycerol-3-phosphate dehydrogenase [NAD(+)], cytoplasmic (gene GPD1, UniProt P21695, HMDBP00837, locus 12q12-q13); also called GPD-C, GPDH-C (part 142 of 162)

Organism: Homo sapiens

Pathways
De Novo Triacylglycerol Biosynthesis TG(24:1(15Z)/20:1(11Z)/22:5(7Z,10Z,13Z,16Z,19Z)) (SMP23931); De Novo Triacylglycerol Biosynthesis TG(24:1(15Z)/20:1(11Z)/22:6(4Z,7Z,10Z,13Z,16Z,19Z)) (SMP23932); De Novo Triacylglycerol Biosynthesis TG(24:1(15Z)/20:1(11Z)/24:1(15Z)) (SMP23920); De Novo Triacylglycerol Biosynthesis TG(24:1(15Z)/20:2(11Z,14Z)/18:2(9Z,12Z)) (SMP37095); De Novo Triacylglycerol Biosynthesis TG(24:1(15Z)/20:2(11Z,14Z)/18:3(6Z,9Z,12Z)) (SMP37096); De Novo Triacylglycerol Biosynthesis TG(24:1(15Z)/20:2(11Z,14Z)/18:3(9Z,12Z,15Z)) (SMP37097); De Novo Triacylglycerol Biosynthesis TG(24:1(15Z)/20:2(11Z,14Z)/18:4(6Z,9Z,12Z,15Z)) (SMP37098); De Novo Triacylglycerol Biosynthesis TG(24:1(15Z)/20:2(11Z,14Z)/20:2(11Z,14Z)) (SMP37099); De Novo Triacylglycerol Biosynthesis TG(24:1(15Z)/20:2(11Z,14Z)/20:3(8Z,11Z,14Z)) (SMP37100); De Novo Triacylglycerol Biosynthesis TG(24:1(15Z)/20:2(11Z,14Z)/20:4(5Z,8Z,11Z,14Z)) (SMP37101); De Novo Triacylglycerol Biosynthesis TG(24:1(15Z)/20:2(11Z,14Z)/20:4(8Z,11Z,14Z,17Z)) (SMP37102); De Novo Triacylglycerol Biosynthesis TG(24:1(15Z)/20:2(11Z,14Z)/20:5(5Z,8Z,11Z,14Z,17Z)) (SMP37103); De Novo Triacylglycerol Biosynthesis TG(24:1(15Z)/20:2(11Z,14Z)/22:2(13Z,16Z)) (SMP37104); De Novo Triacylglycerol Biosynthesis TG(24:1(15Z)/20:2(11Z,14Z)/22:4(7Z,10Z,13Z,16Z)) (SMP37105); De Novo Triacylglycerol Biosynthesis TG(24:1(15Z)/20:2(11Z,14Z)/22:5(4Z,7Z,10Z,13Z,16Z)) (SMP37106); De Novo Triacylglycerol Biosynthesis TG(24:1(15Z)/20:2(11Z,14Z)/22:5(7Z,10Z,13Z,16Z,19Z)) (SMP37107); De Novo Triacylglycerol Biosynthesis TG(24:1(15Z)/20:2(11Z,14Z)/22:6(4Z,7Z,10Z,13Z,16Z,19Z)) (SMP37108); De Novo Triacylglycerol Biosynthesis TG(24:1(15Z)/20:2(11Z,14Z)/24:1(15Z)) (SMP37109); De Novo Triacylglycerol Biosynthesis TG(24:1(15Z)/20:3(5Z,8Z,11Z)/18:2(9Z,12Z)) (SMP23934); De Novo Triacylglycerol Biosynthesis TG(24:1(15Z)/20:3(5Z,8Z,11Z)/18:3(6Z,9Z,12Z)) (SMP23935); De Novo Triacylglycerol Biosynthesis TG(24:1(15Z)/20:3(5Z,8Z,11Z)/18:3(9Z,12Z,15Z)) (SMP23940); De Novo Triacylglycerol Biosynthesis TG(24:1(15Z)/20:3(5Z,8Z,11Z)/18:4(6Z,9Z,12Z,15Z)) (SMP23941); De Novo Triacylglycerol Biosynthesis TG(24:1(15Z)/20:3(5Z,8Z,11Z)/20:2(11Z,14Z)) (SMP37110); De Novo Triacylglycerol Biosynthesis TG(24:1(15Z)/20:3(5Z,8Z,11Z)/20:3(8Z,11Z,14Z)) (SMP37111); De Novo Triacylglycerol Biosynthesis TG(24:1(15Z)/20:3(5Z,8Z,11Z)/20:4(5Z,8Z,11Z,14Z)) (SMP23936); De Novo Triacylglycerol Biosynthesis TG(24:1(15Z)/20:3(5Z,8Z,11Z)/20:4(8Z,11Z,14Z,17Z)) (SMP23942); De Novo Triacylglycerol Biosynthesis TG(24:1(15Z)/20:3(5Z,8Z,11Z)/20:5(5Z,8Z,11Z,14Z,17Z)) (SMP23943); De Novo Triacylglycerol Biosynthesis TG(24:1(15Z)/20:3(5Z,8Z,11Z)/22:2(13Z,16Z)) (SMP23937); De Novo Triacylglycerol Biosynthesis TG(24:1(15Z)/20:3(5Z,8Z,11Z)/22:4(7Z,10Z,13Z,16Z)) (SMP23938); De Novo Triacylglycerol Biosynthesis TG(24:1(15Z)/20:3(5Z,8Z,11Z)/22:5(4Z,7Z,10Z,13Z,16Z)) (SMP23939); De Novo Triacylglycerol Biosynthesis TG(24:1(15Z)/20:3(5Z,8Z,11Z)/22:5(7Z,10Z,13Z,16Z,19Z)) (SMP23944); De Novo Triacylglycerol Biosynthesis TG(24:1(15Z)/20:3(5Z,8Z,11Z)/22:6(4Z,7Z,10Z,13Z,16Z,19Z)) (SMP23945); De Novo Triacylglycerol Biosynthesis TG(24:1(15Z)/20:3(5Z,8Z,11Z)/24:1(15Z)) (SMP23933); De Novo Triacylglycerol Biosynthesis TG(24:1(15Z)/20:3(8Z,11Z,14Z)/18:2(9Z,12Z)) (SMP37112); De Novo Triacylglycerol Biosynthesis TG(24:1(15Z)/20:3(8Z,11Z,14Z)/18:3(6Z,9Z,12Z)) (SMP37113); De Novo Triacylglycerol Biosynthesis TG(24:1(15Z)/20:3(8Z,11Z,14Z)/18:3(9Z,12Z,15Z)) (SMP37114); De Novo Triacylglycerol Biosynthesis TG(24:1(15Z)/20:3(8Z,11Z,14Z)/18:4(6Z,9Z,12Z,15Z)) (SMP37115); De Novo Triacylglycerol Biosynthesis TG(24:1(15Z)/20:3(8Z,11Z,14Z)/20:2(11Z,14Z)) (SMP37116); De Novo Triacylglycerol Biosynthesis TG(24:1(15Z)/20:3(8Z,11Z,14Z)/20:3(8Z,11Z,14Z)) (SMP37117); De Novo Triacylglycerol Biosynthesis TG(24:1(15Z)/20:3(8Z,11Z,14Z)/20:4(5Z,8Z,11Z,14Z)) (SMP37118); De Novo Triacylglycerol Biosynthesis TG(24:1(15Z)/20:3(8Z,11Z,14Z)/20:4(8Z,11Z,14Z,17Z)) (SMP37119); De Novo Triacylglycerol Biosynthesis TG(24:1(15Z)/20:3(8Z,11Z,14Z)/20:5(5Z,8Z,11Z,14Z,17Z)) (SMP37120); De Novo Triacylglycerol Biosynthesis TG(24:1(15Z)/20:3(8Z,11Z,14Z)/22:2(13Z,16Z)) (SMP37121); De Novo Triacylglycerol Biosynthesis TG(24:1(15Z)/20:3(8Z,11Z,14Z)/22:4(7Z,10Z,13Z,16Z)) (SMP37122); De Novo Triacylglycerol Biosynthesis TG(24:1(15Z)/20:3(8Z,11Z,14Z)/22:5(4Z,7Z,10Z,13Z,16Z)) (SMP37123); De Novo Triacylglycerol Biosynthesis TG(24:1(15Z)/20:3(8Z,11Z,14Z)/22:5(7Z,10Z,13Z,16Z,19Z)) (SMP37124); De Novo Triacylglycerol Biosynthesis TG(24:1(15Z)/20:3(8Z,11Z,14Z)/22:6(4Z,7Z,10Z,13Z,16Z,19Z)) (SMP37125); De Novo Triacylglycerol Biosynthesis TG(24:1(15Z)/20:3(8Z,11Z,14Z)/24:1(15Z)) (SMP37126); De Novo Triacylglycerol Biosynthesis TG(24:1(15Z)/20:4(5Z,8Z,11Z,14Z)/18:2(9Z,12Z)) (SMP23999); De Novo Triacylglycerol Biosynthesis TG(24:1(15Z)/20:4(5Z,8Z,11Z,14Z)/18:3(6Z,9Z,12Z)) (SMP24000); De Novo Triacylglycerol Biosynthesis TG(24:1(15Z)/20:4(5Z,8Z,11Z,14Z)/18:3(9Z,12Z,15Z)) (SMP24005); De Novo Triacylglycerol Biosynthesis TG(24:1(15Z)/20:4(5Z,8Z,11Z,14Z)/18:4(6Z,9Z,12Z,15Z)) (SMP24006); De Novo Triacylglycerol Biosynthesis TG(24:1(15Z)/20:4(5Z,8Z,11Z,14Z)/20:2(11Z,14Z)) (SMP37127); De Novo Triacylglycerol Biosynthesis TG(24:1(15Z)/20:4(5Z,8Z,11Z,14Z)/20:3(8Z,11Z,14Z)) (SMP37128); De Novo Triacylglycerol Biosynthesis TG(24:1(15Z)/20:4(5Z,8Z,11Z,14Z)/20:4(5Z,8Z,11Z,14Z)) (SMP24001); De Novo Triacylglycerol Biosynthesis TG(24:1(15Z)/20:4(5Z,8Z,11Z,14Z)/20:4(8Z,11Z,14Z,17Z)) (SMP24007); De Novo Triacylglycerol Biosynthesis TG(24:1(15Z)/20:4(5Z,8Z,11Z,14Z)/20:5(5Z,8Z,11Z,14Z,17Z)) (SMP24008); De Novo Triacylglycerol Biosynthesis TG(24:1(15Z)/20:4(5Z,8Z,11Z,14Z)/22:2(13Z,16Z)) (SMP24002); De Novo Triacylglycerol Biosynthesis TG(24:1(15Z)/20:4(5Z,8Z,11Z,14Z)/22:4(7Z,10Z,13Z,16Z)) (SMP24003); De Novo Triacylglycerol Biosynthesis TG(24:1(15Z)/20:4(5Z,8Z,11Z,14Z)/22:5(4Z,7Z,10Z,13Z,16Z)) (SMP24004); De Novo Triacylglycerol Biosynthesis TG(24:1(15Z)/20:4(5Z,8Z,11Z,14Z)/22:5(7Z,10Z,13Z,16Z,19Z)) (SMP24009); De Novo Triacylglycerol Biosynthesis TG(24:1(15Z)/20:4(5Z,8Z,11Z,14Z)/22:6(4Z,7Z,10Z,13Z,16Z,19Z)) (SMP24010); De Novo Triacylglycerol Biosynthesis TG(24:1(15Z)/20:4(5Z,8Z,11Z,14Z)/24:1(15Z)) (SMP23998); De Novo Triacylglycerol Biosynthesis TG(24:1(15Z)/20:4(8Z,11Z,14Z,17Z)/18:2(9Z,12Z)) (SMP24077); De Novo Triacylglycerol Biosynthesis TG(24:1(15Z)/20:4(8Z,11Z,14Z,17Z)/18:3(6Z,9Z,12Z)) (SMP24078); De Novo Triacylglycerol Biosynthesis TG(24:1(15Z)/20:4(8Z,11Z,14Z,17Z)/18:3(9Z,12Z,15Z)) (SMP24083); De Novo Triacylglycerol Biosynthesis TG(24:1(15Z)/20:4(8Z,11Z,14Z,17Z)/18:4(6Z,9Z,12Z,15Z)) (SMP24084); De Novo Triacylglycerol Biosynthesis TG(24:1(15Z)/20:4(8Z,11Z,14Z,17Z)/20:2(11Z,14Z)) (SMP37129); De Novo Triacylglycerol Biosynthesis TG(24:1(15Z)/20:4(8Z,11Z,14Z,17Z)/20:3(8Z,11Z,14Z)) (SMP37130); De Novo Triacylglycerol Biosynthesis TG(24:1(15Z)/20:4(8Z,11Z,14Z,17Z)/20:4(5Z,8Z,11Z,14Z)) (SMP24079); De Novo Triacylglycerol Biosynthesis TG(24:1(15Z)/20:4(8Z,11Z,14Z,17Z)/20:4(8Z,11Z,14Z,17Z)) (SMP24085); De Novo Triacylglycerol Biosynthesis TG(24:1(15Z)/20:4(8Z,11Z,14Z,17Z)/20:5(5Z,8Z,11Z,14Z,17Z)) (SMP24086); De Novo Triacylglycerol Biosynthesis TG(24:1(15Z)/20:4(8Z,11Z,14Z,17Z)/22:2(13Z,16Z)) (SMP24080); De Novo Triacylglycerol Biosynthesis TG(24:1(15Z)/20:4(8Z,11Z,14Z,17Z)/22:4(7Z,10Z,13Z,16Z)) (SMP24081); De Novo Triacylglycerol Biosynthesis TG(24:1(15Z)/20:4(8Z,11Z,14Z,17Z)/22:5(4Z,7Z,10Z,13Z,16Z)) (SMP24082); De Novo Triacylglycerol Biosynthesis TG(24:1(15Z)/20:4(8Z,11Z,14Z,17Z)/22:5(7Z,10Z,13Z,16Z,19Z)) (SMP24087); De Novo Triacylglycerol Biosynthesis TG(24:1(15Z)/20:4(8Z,11Z,14Z,17Z)/22:6(4Z,7Z,10Z,13Z,16Z,19Z)) (SMP24088); De Novo Triacylglycerol Biosynthesis TG(24:1(15Z)/20:4(8Z,11Z,14Z,17Z)/24:1(15Z)) (SMP24076); De Novo Triacylglycerol Biosynthesis TG(24:1(15Z)/20:5(5Z,8Z,11Z,14Z,17Z)/18:2(9Z,12Z)) (SMP24090); De Novo Triacylglycerol Biosynthesis TG(24:1(15Z)/20:5(5Z,8Z,11Z,14Z,17Z)/18:3(6Z,9Z,12Z)) (SMP24091); De Novo Triacylglycerol Biosynthesis TG(24:1(15Z)/20:5(5Z,8Z,11Z,14Z,17Z)/18:3(9Z,12Z,15Z)) (SMP24096); De Novo Triacylglycerol Biosynthesis TG(24:1(15Z)/20:5(5Z,8Z,11Z,14Z,17Z)/18:4(6Z,9Z,12Z,15Z)) (SMP24097); De Novo Triacylglycerol Biosynthesis TG(24:1(15Z)/20:5(5Z,8Z,11Z,14Z,17Z)/20:2(11Z,14Z)) (SMP37131); De Novo Triacylglycerol Biosynthesis TG(24:1(15Z)/20:5(5Z,8Z,11Z,14Z,17Z)/20:3(8Z,11Z,14Z)) (SMP37132); De Novo Triacylglycerol Biosynthesis TG(24:1(15Z)/20:5(5Z,8Z,11Z,14Z,17Z)/20:4(5Z,8Z,11Z,14Z)) (SMP24092); De Novo Triacylglycerol Biosynthesis TG(24:1(15Z)/20:5(5Z,8Z,11Z,14Z,17Z)/20:4(8Z,11Z,14Z,17Z)) (SMP24098); De Novo Triacylglycerol Biosynthesis TG(24:1(15Z)/20:5(5Z,8Z,11Z,14Z,17Z)/20:5(5Z,8Z,11Z,14Z,17Z)) (SMP24099); De Novo Triacylglycerol Biosynthesis TG(24:1(15Z)/20:5(5Z,8Z,11Z,14Z,17Z)/22:2(13Z,16Z)) (SMP24093); De Novo Triacylglycerol Biosynthesis TG(24:1(15Z)/20:5(5Z,8Z,11Z,14Z,17Z)/22:4(7Z,10Z,13Z,16Z)) (SMP24094); De Novo Triacylglycerol Biosynthesis TG(24:1(15Z)/20:5(5Z,8Z,11Z,14Z,17Z)/22:5(4Z,7Z,10Z,13Z,16Z)) (SMP24095); De Novo Triacylglycerol Biosynthesis TG(24:1(15Z)/20:5(5Z,8Z,11Z,14Z,17Z)/22:5(7Z,10Z,13Z,16Z,19Z)) (SMP24100); De Novo Triacylglycerol Biosynthesis TG(24:1(15Z)/20:5(5Z,8Z,11Z,14Z,17Z)/22:6(4Z,7Z,10Z,13Z,16Z,19Z)) (SMP24101); De Novo Triacylglycerol Biosynthesis TG(24:1(15Z)/20:5(5Z,8Z,11Z,14Z,17Z)/24:1(15Z)) (SMP24089); De Novo Triacylglycerol Biosynthesis TG(24:1(15Z)/22:0/18:2(9Z,12Z)) (SMP23843); De Novo Triacylglycerol Biosynthesis TG(24:1(15Z)/22:0/18:3(6Z,9Z,12Z)) (SMP23844); De Novo Triacylglycerol Biosynthesis TG(24:1(15Z)/22:0/18:3(9Z,12Z,15Z)) (SMP23849); De Novo Triacylglycerol Biosynthesis TG(24:1(15Z)/22:0/18:4(6Z,9Z,12Z,15Z)) (SMP23850); De Novo Triacylglycerol Biosynthesis TG(24:1(15Z)/22:0/20:2(11Z,14Z)) (SMP37133); De Novo Triacylglycerol Biosynthesis TG(24:1(15Z)/22:0/20:3(8Z,11Z,14Z)) (SMP37134); De Novo Triacylglycerol Biosynthesis TG(24:1(15Z)/22:0/20:4(5Z,8Z,11Z,14Z)) (SMP23845); De Novo Triacylglycerol Biosynthesis TG(24:1(15Z)/22:0/20:4(8Z,11Z,14Z,17Z)) (SMP23851); De Novo Triacylglycerol Biosynthesis TG(24:1(15Z)/22:0/20:5(5Z,8Z,11Z,14Z,17Z)) (SMP23852); De Novo Triacylglycerol Biosynthesis TG(24:1(15Z)/22:0/22:2(13Z,16Z)) (SMP23846); De Novo Triacylglycerol Biosynthesis TG(24:1(15Z)/22:0/22:4(7Z,10Z,13Z,16Z)) (SMP23847); De Novo Triacylglycerol Biosynthesis TG(24:1(15Z)/22:0/22:5(4Z,7Z,10Z,13Z,16Z)) (SMP23848); De Novo Triacylglycerol Biosynthesis TG(24:1(15Z)/22:0/22:5(7Z,10Z,13Z,16Z,19Z)) (SMP23853); De Novo Triacylglycerol Biosynthesis TG(24:1(15Z)/22:0/22:6(4Z,7Z,10Z,13Z,16Z,19Z)) (SMP23854); De Novo Triacylglycerol Biosynthesis TG(24:1(15Z)/22:0/24:1(15Z)) (SMP23842); De Novo Triacylglycerol Biosynthesis TG(24:1(15Z)/22:1(13Z)/18:2(9Z,12Z)) (SMP23947); De Novo Triacylglycerol Biosynthesis TG(24:1(15Z)/22:1(13Z)/18:3(6Z,9Z,12Z)) (SMP23948); De Novo Triacylglycerol Biosynthesis TG(24:1(15Z)/22:1(13Z)/18:3(9Z,12Z,15Z)) (SMP23953); De Novo Triacylglycerol Biosynthesis TG(24:1(15Z)/22:1(13Z)/18:4(6Z,9Z,12Z,15Z)) (SMP23954); De Novo Triacylglycerol Biosynthesis TG(24:1(15Z)/22:1(13Z)/20:2(11Z,14Z)) (SMP37135); De Novo Triacylglycerol Biosynthesis TG(24:1(15Z)/22:1(13Z)/20:3(8Z,11Z,14Z)) (SMP37136); De Novo Triacylglycerol Biosynthesis TG(24:1(15Z)/22:1(13Z)/20:4(5Z,8Z,11Z,14Z)) (SMP23949); De Novo Triacylglycerol Biosynthesis TG(24:1(15Z)/22:1(13Z)/20:4(8Z,11Z,14Z,17Z)) (SMP23955); De Novo Triacylglycerol Biosynthesis TG(24:1(15Z)/22:1(13Z)/20:5(5Z,8Z,11Z,14Z,17Z)) (SMP23956); De Novo Triacylglycerol Biosynthesis TG(24:1(15Z)/22:1(13Z)/22:2(13Z,16Z)) (SMP23950); De Novo Triacylglycerol Biosynthesis TG(24:1(15Z)/22:1(13Z)/22:4(7Z,10Z,13Z,16Z)) (SMP23951); De Novo Triacylglycerol Biosynthesis TG(24:1(15Z)/22:1(13Z)/22:5(4Z,7Z,10Z,13Z,16Z)) (SMP23952); De Novo Triacylglycerol Biosynthesis TG(24:1(15Z)/22:1(13Z)/22:5(7Z,10Z,13Z,16Z,19Z)) (SMP23957); De Novo Triacylglycerol Biosynthesis TG(24:1(15Z)/22:1(13Z)/22:6(4Z,7Z,10Z,13Z,16Z,19Z)) (SMP23958); De Novo Triacylglycerol Biosynthesis TG(24:1(15Z)/22:1(13Z)/24:1(15Z)) (SMP23946); De Novo Triacylglycerol Biosynthesis TG(24:1(15Z)/22:2(13Z,16Z)/18:2(9Z,12Z)) (SMP24012); De Novo Triacylglycerol Biosynthesis TG(24:1(15Z)/22:2(13Z,16Z)/18:3(6Z,9Z,12Z)) (SMP24013); De Novo Triacylglycerol Biosynthesis TG(24:1(15Z)/22:2(13Z,16Z)/18:3(9Z,12Z,15Z)) (SMP24018); De Novo Triacylglycerol Biosynthesis TG(24:1(15Z)/22:2(13Z,16Z)/18:4(6Z,9Z,12Z,15Z)) (SMP24019); De Novo Triacylglycerol Biosynthesis TG(24:1(15Z)/22:2(13Z,16Z)/20:2(11Z,14Z)) (SMP37137); De Novo Triacylglycerol Biosynthesis TG(24:1(15Z)/22:2(13Z,16Z)/20:3(8Z,11Z,14Z)) (SMP37138); De Novo Triacylglycerol Biosynthesis TG(24:1(15Z)/22:2(13Z,16Z)/20:4(5Z,8Z,11Z,14Z)) (SMP24014); De Novo Triacylglycerol Biosynthesis TG(24:1(15Z)/22:2(13Z,16Z)/20:4(8Z,11Z,14Z,17Z)) (SMP24020); De Novo Triacylglycerol Biosynthesis TG(24:1(15Z)/22:2(13Z,16Z)/20:5(5Z,8Z,11Z,14Z,17Z)) (SMP24021); De Novo Triacylglycerol Biosynthesis TG(24:1(15Z)/22:2(13Z,16Z)/22:2(13Z,16Z)) (SMP24015); De Novo Triacylglycerol Biosynthesis TG(24:1(15Z)/22:2(13Z,16Z)/22:4(7Z,10Z,13Z,16Z)) (SMP24016); De Novo Triacylglycerol Biosynthesis TG(24:1(15Z)/22:2(13Z,16Z)/22:5(4Z,7Z,10Z,13Z,16Z)) (SMP24017); De Novo Triacylglycerol Biosynthesis TG(24:1(15Z)/22:2(13Z,16Z)/22:5(7Z,10Z,13Z,16Z,19Z)) (SMP24022); De Novo Triacylglycerol Biosynthesis TG(24:1(15Z)/22:2(13Z,16Z)/22:6(4Z,7Z,10Z,13Z,16Z,19Z)) (SMP24023); De Novo Triacylglycerol Biosynthesis TG(24:1(15Z)/22:2(13Z,16Z)/24:1(15Z)) (SMP24011); De Novo Triacylglycerol Biosynthesis TG(24:1(15Z)/22:4(7Z,10Z,13Z,16Z)/18:2(9Z,12Z)) (SMP24025); De Novo Triacylglycerol Biosynthesis TG(24:1(15Z)/22:4(7Z,10Z,13Z,16Z)/18:3(6Z,9Z,12Z)) (SMP24026); De Novo Triacylglycerol Biosynthesis TG(24:1(15Z)/22:4(7Z,10Z,13Z,16Z)/18:3(9Z,12Z,15Z)) (SMP24031); De Novo Triacylglycerol Biosynthesis TG(24:1(15Z)/22:4(7Z,10Z,13Z,16Z)/18:4(6Z,9Z,12Z,15Z)) (SMP24032); De Novo Triacylglycerol Biosynthesis TG(24:1(15Z)/22:4(7Z,10Z,13Z,16Z)/20:2(11Z,14Z)) (SMP37139); De Novo Triacylglycerol Biosynthesis TG(24:1(15Z)/22:4(7Z,10Z,13Z,16Z)/20:3(8Z,11Z,14Z)) (SMP37140); De Novo Triacylglycerol Biosynthesis TG(24:1(15Z)/22:4(7Z,10Z,13Z,16Z)/20:4(5Z,8Z,11Z,14Z)) (SMP24027); De Novo Triacylglycerol Biosynthesis TG(24:1(15Z)/22:4(7Z,10Z,13Z,16Z)/20:4(8Z,11Z,14Z,17Z)) (SMP24033); De Novo Triacylglycerol Biosynthesis TG(24:1(15Z)/22:4(7Z,10Z,13Z,16Z)/20:5(5Z,8Z,11Z,14Z,17Z)) (SMP24034); De Novo Triacylglycerol Biosynthesis TG(24:1(15Z)/22:4(7Z,10Z,13Z,16Z)/22:2(13Z,16Z)) (SMP24028); De Novo Triacylglycerol Biosynthesis TG(24:1(15Z)/22:4(7Z,10Z,13Z,16Z)/22:4(7Z,10Z,13Z,16Z)) (SMP24029); De Novo Triacylglycerol Biosynthesis TG(24:1(15Z)/22:4(7Z,10Z,13Z,16Z)/22:5(4Z,7Z,10Z,13Z,16Z)) (SMP24030); De Novo Triacylglycerol Biosynthesis TG(24:1(15Z)/22:4(7Z,10Z,13Z,16Z)/22:5(7Z,10Z,13Z,16Z,19Z)) (SMP24035); De Novo Triacylglycerol Biosynthesis TG(24:1(15Z)/22:4(7Z,10Z,13Z,16Z)/22:6(4Z,7Z,10Z,13Z,16Z,19Z)) (SMP24036); De Novo Triacylglycerol Biosynthesis TG(24:1(15Z)/22:4(7Z,10Z,13Z,16Z)/24:1(15Z)) (SMP24024); De Novo Triacylglycerol Biosynthesis TG(24:1(15Z)/22:5(4Z,7Z,10Z,13Z,16Z)/18:2(9Z,12Z)) (SMP24038); De Novo Triacylglycerol Biosynthesis TG(24:1(15Z)/22:5(4Z,7Z,10Z,13Z,16Z)/18:3(6Z,9Z,12Z)) (SMP24039); De Novo Triacylglycerol Biosynthesis TG(24:1(15Z)/22:5(4Z,7Z,10Z,13Z,16Z)/18:3(9Z,12Z,15Z)) (SMP24044); De Novo Triacylglycerol Biosynthesis TG(24:1(15Z)/22:5(4Z,7Z,10Z,13Z,16Z)/18:4(6Z,9Z,12Z,15Z)) (SMP24045); De Novo Triacylglycerol Biosynthesis TG(24:1(15Z)/22:5(4Z,7Z,10Z,13Z,16Z)/20:2(11Z,14Z)) (SMP37141); De Novo Triacylglycerol Biosynthesis TG(24:1(15Z)/22:5(4Z,7Z,10Z,13Z,16Z)/20:3(8Z,11Z,14Z)) (SMP37142); De Novo Triacylglycerol Biosynthesis TG(24:1(15Z)/22:5(4Z,7Z,10Z,13Z,16Z)/20:4(5Z,8Z,11Z,14Z)) (SMP24040); De Novo Triacylglycerol Biosynthesis TG(24:1(15Z)/22:5(4Z,7Z,10Z,13Z,16Z)/20:4(8Z,11Z,14Z,17Z)) (SMP24046); De Novo Triacylglycerol Biosynthesis TG(24:1(15Z)/22:5(4Z,7Z,10Z,13Z,16Z)/20:5(5Z,8Z,11Z,14Z,17Z)) (SMP24047); De Novo Triacylglycerol Biosynthesis TG(24:1(15Z)/22:5(4Z,7Z,10Z,13Z,16Z)/22:2(13Z,16Z)) (SMP24041); De Novo Triacylglycerol Biosynthesis TG(24:1(15Z)/22:5(4Z,7Z,10Z,13Z,16Z)/22:4(7Z,10Z,13Z,16Z)) (SMP24042); De Novo Triacylglycerol Biosynthesis TG(24:1(15Z)/22:5(4Z,7Z,10Z,13Z,16Z)/22:5(4Z,7Z,10Z,13Z,16Z)) (SMP24043); De Novo Triacylglycerol Biosynthesis TG(24:1(15Z)/22:5(4Z,7Z,10Z,13Z,16Z)/22:5(7Z,10Z,13Z,16Z,19Z)) (SMP24048); De Novo Triacylglycerol Biosynthesis TG(24:1(15Z)/22:5(4Z,7Z,10Z,13Z,16Z)/22:6(4Z,7Z,10Z,13Z,16Z,19Z)) (SMP24049); De Novo Triacylglycerol Biosynthesis TG(24:1(15Z)/22:5(4Z,7Z,10Z,13Z,16Z)/24:1(15Z)) (SMP24037); De Novo Triacylglycerol Biosynthesis TG(24:1(15Z)/22:5(7Z,10Z,13Z,16Z,19Z)/18:2(9Z,12Z)) (SMP24103); De Novo Triacylglycerol Biosynthesis TG(24:1(15Z)/22:5(7Z,10Z,13Z,16Z,19Z)/18:3(6Z,9Z,12Z)) (SMP24104); De Novo Triacylglycerol Biosynthesis TG(24:1(15Z)/22:5(7Z,10Z,13Z,16Z,19Z)/18:3(9Z,12Z,15Z)) (SMP24109); De Novo Triacylglycerol Biosynthesis TG(24:1(15Z)/22:5(7Z,10Z,13Z,16Z,19Z)/18:4(6Z,9Z,12Z,15Z)) (SMP24110); De Novo Triacylglycerol Biosynthesis TG(24:1(15Z)/22:5(7Z,10Z,13Z,16Z,19Z)/20:2(11Z,14Z)) (SMP37143); De Novo Triacylglycerol Biosynthesis TG(24:1(15Z)/22:5(7Z,10Z,13Z,16Z,19Z)/20:3(8Z,11Z,14Z)) (SMP37144); De Novo Triacylglycerol Biosynthesis TG(24:1(15Z)/22:5(7Z,10Z,13Z,16Z,19Z)/20:4(5Z,8Z,11Z,14Z)) (SMP24105); De Novo Triacylglycerol Biosynthesis TG(24:1(15Z)/22:5(7Z,10Z,13Z,16Z,19Z)/20:4(8Z,11Z,14Z,17Z)) (SMP24111); De Novo Triacylglycerol Biosynthesis TG(24:1(15Z)/22:5(7Z,10Z,13Z,16Z,19Z)/20:5(5Z,8Z,11Z,14Z,17Z)) (SMP24112); De Novo Triacylglycerol Biosynthesis TG(24:1(15Z)/22:5(7Z,10Z,13Z,16Z,19Z)/22:2(13Z,16Z)) (SMP24106); De Novo Triacylglycerol Biosynthesis TG(24:1(15Z)/22:5(7Z,10Z,13Z,16Z,19Z)/22:4(7Z,10Z,13Z,16Z)) (SMP24107); De Novo Triacylglycerol Biosynthesis TG(24:1(15Z)/22:5(7Z,10Z,13Z,16Z,19Z)/22:5(4Z,7Z,10Z,13Z,16Z)) (SMP24108); De Novo Triacylglycerol Biosynthesis TG(24:1(15Z)/22:5(7Z,10Z,13Z,16Z,19Z)/22:5(7Z,10Z,13Z,16Z,19Z)) (SMP24113); De Novo Triacylglycerol Biosynthesis TG(24:1(15Z)/22:5(7Z,10Z,13Z,16Z,19Z)/22:6(4Z,7Z,10Z,13Z,16Z,19Z)) (SMP24114); De Novo Triacylglycerol Biosynthesis TG(24:1(15Z)/22:5(7Z,10Z,13Z,16Z,19Z)/24:1(15Z)) (SMP24102); De Novo Triacylglycerol Biosynthesis TG(24:1(15Z)/22:6(4Z,7Z,10Z,13Z,16Z,19Z)/18:2(9Z,12Z)) (SMP24116); De Novo Triacylglycerol Biosynthesis TG(24:1(15Z)/22:6(4Z,7Z,10Z,13Z,16Z,19Z)/18:3(6Z,9Z,12Z)) (SMP24117); De Novo Triacylglycerol Biosynthesis TG(24:1(15Z)/22:6(4Z,7Z,10Z,13Z,16Z,19Z)/18:3(9Z,12Z,15Z)) (SMP24122); De Novo Triacylglycerol Biosynthesis TG(24:1(15Z)/22:6(4Z,7Z,10Z,13Z,16Z,19Z)/18:4(6Z,9Z,12Z,15Z)) (SMP24123); De Novo Triacylglycerol Biosynthesis TG(24:1(15Z)/22:6(4Z,7Z,10Z,13Z,16Z,19Z)/20:2(11Z,14Z)) (SMP37145); De Novo Triacylglycerol Biosynthesis TG(24:1(15Z)/22:6(4Z,7Z,10Z,13Z,16Z,19Z)/20:3(8Z,11Z,14Z)) (SMP37146); De Novo Triacylglycerol Biosynthesis TG(24:1(15Z)/22:6(4Z,7Z,10Z,13Z,16Z,19Z)/20:4(5Z,8Z,11Z,14Z)) (SMP24118); De Novo Triacylglycerol Biosynthesis TG(24:1(15Z)/22:6(4Z,7Z,10Z,13Z,16Z,19Z)/20:4(8Z,11Z,14Z,17Z)) (SMP24124); De Novo Triacylglycerol Biosynthesis TG(24:1(15Z)/22:6(4Z,7Z,10Z,13Z,16Z,19Z)/20:5(5Z,8Z,11Z,14Z,17Z)) (SMP24125); De Novo Triacylglycerol Biosynthesis TG(24:1(15Z)/22:6(4Z,7Z,10Z,13Z,16Z,19Z)/22:2(13Z,16Z)) (SMP24119); De Novo Triacylglycerol Biosynthesis TG(24:1(15Z)/22:6(4Z,7Z,10Z,13Z,16Z,19Z)/22:4(7Z,10Z,13Z,16Z)) (SMP24120); De Novo Triacylglycerol Biosynthesis TG(24:1(15Z)/22:6(4Z,7Z,10Z,13Z,16Z,19Z)/22:5(4Z,7Z,10Z,13Z,16Z)) (SMP24121); De Novo Triacylglycerol Biosynthesis TG(24:1(15Z)/22:6(4Z,7Z,10Z,13Z,16Z,19Z)/22:5(7Z,10Z,13Z,16Z,19Z)) (SMP24126); De Novo Triacylglycerol Biosynthesis TG(24:1(15Z)/22:6(4Z,7Z,10Z,13Z,16Z,19Z)/22:6(4Z,7Z,10Z,13Z,16Z,19Z)) (SMP24127); De Novo Triacylglycerol Biosynthesis TG(24:1(15Z)/22:6(4Z,7Z,10Z,13Z,16Z,19Z)/24:1(15Z)) (SMP24115); De Novo Triacylglycerol Biosynthesis TG(24:1(15Z)/24:0/18:2(9Z,12Z)) (SMP23856); De Novo Triacylglycerol Biosynthesis TG(24:1(15Z)/24:0/18:3(6Z,9Z,12Z)) (SMP23857); De Novo Triacylglycerol Biosynthesis TG(24:1(15Z)/24:0/18:3(9Z,12Z,15Z)) (SMP23862); De Novo Triacylglycerol Biosynthesis TG(24:1(15Z)/24:0/18:4(6Z,9Z,12Z,15Z)) (SMP23863); De Novo Triacylglycerol Biosynthesis TG(24:1(15Z)/24:0/20:2(11Z,14Z)) (SMP37147); De Novo Triacylglycerol Biosynthesis TG(24:1(15Z)/24:0/20:3(8Z,11Z,14Z)) (SMP37148); De Novo Triacylglycerol Biosynthesis TG(24:1(15Z)/24:0/20:4(5Z,8Z,11Z,14Z)) (SMP23858); De Novo Triacylglycerol Biosynthesis TG(24:1(15Z)/24:0/20:4(8Z,11Z,14Z,17Z)) (SMP23864); De Novo Triacylglycerol Biosynthesis TG(24:1(15Z)/24:0/20:5(5Z,8Z,11Z,14Z,17Z)) (SMP23865); De Novo Triacylglycerol Biosynthesis TG(24:1(15Z)/24:0/22:2(13Z,16Z)) (SMP23859); De Novo Triacylglycerol Biosynthesis TG(24:1(15Z)/24:0/22:4(7Z,10Z,13Z,16Z)) (SMP23860); De Novo Triacylglycerol Biosynthesis TG(24:1(15Z)/24:0/22:5(4Z,7Z,10Z,13Z,16Z)) (SMP23861); De Novo Triacylglycerol Biosynthesis TG(24:1(15Z)/24:0/22:5(7Z,10Z,13Z,16Z,19Z)) (SMP23866); De Novo Triacylglycerol Biosynthesis TG(24:1(15Z)/24:0/22:6(4Z,7Z,10Z,13Z,16Z,19Z)) (SMP23867); De Novo Triacylglycerol Biosynthesis TG(24:1(15Z)/24:0/24:1(15Z)) (SMP23855); De Novo Triacylglycerol Biosynthesis TG(24:1(15Z)/24:1(15Z)/18:2(9Z,12Z)) (SMP23960); De Novo Triacylglycerol Biosynthesis TG(24:1(15Z)/24:1(15Z)/18:3(6Z,9Z,12Z)) (SMP23961); De Novo Triacylglycerol Biosynthesis TG(24:1(15Z)/24:1(15Z)/18:3(9Z,12Z,15Z)) (SMP23966); De Novo Triacylglycerol Biosynthesis TG(24:1(15Z)/24:1(15Z)/18:4(6Z,9Z,12Z,15Z)) (SMP23967); De Novo Triacylglycerol Biosynthesis TG(24:1(15Z)/24:1(15Z)/20:2(11Z,14Z)) (SMP37149); De Novo Triacylglycerol Biosynthesis TG(24:1(15Z)/24:1(15Z)/20:3(8Z,11Z,14Z)) (SMP37150); De Novo Triacylglycerol Biosynthesis TG(24:1(15Z)/24:1(15Z)/20:4(5Z,8Z,11Z,14Z)) (SMP23962); De Novo Triacylglycerol Biosynthesis TG(24:1(15Z)/24:1(15Z)/20:4(8Z,11Z,14Z,17Z)) (SMP23968); De Novo Triacylglycerol Biosynthesis TG(24:1(15Z)/24:1(15Z)/20:5(5Z,8Z,11Z,14Z,17Z)) (SMP23969); De Novo Triacylglycerol Biosynthesis TG(24:1(15Z)/24:1(15Z)/22:2(13Z,16Z)) (SMP23963); De Novo Triacylglycerol Biosynthesis TG(24:1(15Z)/24:1(15Z)/22:4(7Z,10Z,13Z,16Z)) (SMP23964); De Novo Triacylglycerol Biosynthesis TG(24:1(15Z)/24:1(15Z)/22:5(4Z,7Z,10Z,13Z,16Z)) (SMP23965); De Novo Triacylglycerol Biosynthesis TG(24:1(15Z)/24:1(15Z)/22:5(7Z,10Z,13Z,16Z,19Z)) (SMP23970); De Novo Triacylglycerol Biosynthesis TG(24:1(15Z)/24:1(15Z)/22:6(4Z,7Z,10Z,13Z,16Z,19Z)) (SMP23971); De Novo Triacylglycerol Biosynthesis TG(24:1(15Z)/24:1(15Z)/24:1(15Z)) (SMP23959); De Novo Triacylglycerol Biosynthesis TG(8:0/10:0/10:0) (SMP26796); De Novo Triacylglycerol Biosynthesis TG(8:0/10:0/12:0) (SMP26860); De Novo Triacylglycerol Biosynthesis TG(8:0/10:0/13:0) (SMP26850); De Novo Triacylglycerol Biosynthesis TG(8:0/10:0/14:0) (SMP26710); De Novo Triacylglycerol Biosynthesis TG(8:0/10:0/15:0) (SMP26762); De Novo Triacylglycerol Biosynthesis TG(8:0/10:0/16:0) (SMP26859); De Novo Triacylglycerol Biosynthesis TG(8:0/10:0/17:0) (SMP26896); De Novo Triacylglycerol Biosynthesis TG(8:0/10:0/18:0) (SMP26798); De Novo Triacylglycerol Biosynthesis TG(8:0/10:0/19:0) (SMP26789); De Novo Triacylglycerol Biosynthesis TG(8:0/10:0/20:0) (SMP26911); De Novo Triacylglycerol Biosynthesis TG(8:0/10:0/21:0) (SMP26926); De Novo Triacylglycerol Biosynthesis TG(8:0/10:0/22:0) (SMP26947)